2025-01-08_Scott_draft-model-from-KBase-MSP-gapfilled (C-CoMP-STC/GEM-mit1002): Alternate Carbon Metabolism
Organism: an organism or community that the file does not name
3 reactions and 2 genes.
The model file names no subsystems; reactions are grouped by the subsystem or pathway that their identifiers have in BiGG, VMH, KEGG or MetaCyc, so a group may be only a fragment of its pathway.

1. Lactose galactohydrolase (rxn00816_c0), EC 3.2.1.108, 3.2.1.23
   H2O + LACT ⇌ D-Glucose + Galactose  (cytosol)
   Genes: 225_gene
   Rhea 10079, 28662; KEGG R06114, R01100; MetaNetX MNXR101000

2. Maltodextrin phosphorylase (maltohexaose) (rxn08942_c0)
   Phosphate + Maltohexaose ⇌ Glucose-1-phosphate + Maltopentaose  (cytosol)
   Genes: 1473_gene
   MetaNetX MNXR140397, MNXR138620

3. Maltodextrin phosphorylase (maltopentaose) (rxn08941_c0)
   Phosphate + Maltopentaose ⇌ Glucose-1-phosphate + Maltotetraose  (cytosol)
   Genes: 1473_gene
   MetaNetX MNXR140396, MNXR138619